# Glycerol Metabolism II (PW561792)

Organism: Bacteroides massiliensis
Category: Metabolic
Propagated by homology from PW000915

## Summary
Glycerol metabolism starts with glycerol is introduced into the cytoplasm through a glycerol channel GlpF Glycerol is then phosphorylated through an ATP mediated glycerol kinase resulting in a Glycerol 3-phosphate. This compound can also be obtained through sn-glycero-3-phosphocholine reacting with water through a glycerophosphoryl diester phosphodiesterase producing a benzyl alcohol, a hydrogen ion and a glycerol 3-phosphate or the campound can be introduced into the cytoplasm through a glycerol-3-phosphate:phosphate antiporter. Glycerol 3-phosphate is then metabolized into a dihydroxyacetone phosphate in both aerobic or anaerobic conditions. In anaerobic conditions the metabolism is done through the reaction of glycerol 3-phosphate with a menaquinone mediated by a glycerol-3-phosphate dehydrogenase protein complex. In aerobic conditions, the metabolism is done through the reaction of glycerol 3-phosphate with ubiquinone mediated by a glycerol-3-phosphate dehydrogenase [NAD(P]+]. Dihydroxyacetone phosphate is then introduced into the fructose metabolism by turning a dihydroxyacetone into an isomer through a triosephosphate isomerase resulting in a D-glyceraldehyde 3-phosphate which in turn reacts with a phosphate through a NAD dependent Glyceraldehyde 3-phosphate dehydrogenase resulting in a glyceric acid 1,3-biphosphate. This compound is desphosphorylated by a phosphoglycerate kinase resulting in a 3-phosphoglyceric acid.This compound in turn can either react with a 2,3-bisphosphoglycerate-independent phosphoglycerate mutase or a 2,3-bisphosphoglycerate-independent phosphoglycerate mutase resulting in a 2-phospho-D-glyceric acid. This compound interacts with an enolase resulting in a phosphoenolpyruvic acid and water. Phosphoenolpyruvic acid can react either through a AMP driven phosphoenoylpyruvate synthase or a ADP driven pyruvate kinase protein complex resulting in a pyruvic acid. Pyruvic acid reacts with CoA through a NAD driven pyruvate dehydrogenase complex resulting in a carbon dioxide and a Acetyl-CoA which gets incorporated into the TCA cycle pathway.